Achromobacter xylosoxidans NJ810_G1325 (cristalzucsd/Achromobacter_xylosoxidans): Methylglyoxal Metabolism
Organism: Achromobacter xylosoxidans
6 reactions and 8 genes.
The model file names no subsystems; reactions are grouped by the subsystem or pathway that their identifiers have in BiGG, VMH, KEGG or MetaCyc, so a group may be only a fragment of its pathway.

- Dihydroxyacetone phosphate → Phosphate + Methylglyoxal in the cytoplasm. Methylglyoxal synthase (EC 4.2.3.3), encoded by fig|85698.283.peg.3232.
- Reduced glutathione + Methylglyoxal → (R)-S-Lactoylglutathione in the cytoplasm. Lactoylglutathione lyase (EC 4.4.1.5), encoded by fig|85698.283.peg.5157.
- (R)-S-Lactoylglutathione + H2O → H+ + Reduced glutathione + D-Lactate in the cytoplasm. Hydroxyacylglutathione hydrolase (EC 3.1.2.6), encoded by fig|85698.283.peg.5321.
- H+ + Methylglyoxal + NADPH → NADP+ + Acetol cytosol in the cytoplasm. Aldose reductase (methylglyoxal) (EC 1.1.1.-), encoded by fig|85698.283.peg.1019 or fig|85698.283.peg.2713 or fig|85698.283.peg.1434.
- H+ + Methylglyoxal + NADH → NAD+ + D-Lactaldehyde in the cytoplasm. D-Lactaldehyde:NAD+ 1-oxidoreductase (EC 1.1.1.79, 1.1.1.78), encoded by fig|85698.283.peg.3752.
- H+ + Methylglyoxal + NADH → NAD+ + Acetol cytosol in the cytoplasm. Aldose reductase (methylglyoxal) (nadh), encoded by fig|85698.283.peg.1219.

Genes: fig|85698.283.peg.3232, fig|85698.283.peg.5157, fig|85698.283.peg.5321, fig|85698.283.peg.1019, fig|85698.283.peg.2713, fig|85698.283.peg.1434, fig|85698.283.peg.3752, fig|85698.283.peg.1219